One subsystem of 1574263.0 (lanl/friendlyNets), a genome-scale metabolic model of Candidatus Stoquefichus sp. KLE1796: 14 reactions and 30 genes.
The model file names no subsystems; reactions are grouped by the subsystem or pathway that their identifiers have in BiGG, VMH, KEGG or MetaCyc, so a group may be only a fragment of its pathway.

1. Carbon-dioxide:ammonia ligase (ADP-forming,carbamate-phosphorylating), EC 6.3.4.16, 6.3.4.16-
   H2O + 2 ATP + CO2 + NH3 -> Carbamoylphosphate + 2 ADP + Phosphate + 3 H+  (cytosol)
   Genes: WP_050637251.1

2. L-Alanine:NAD+ oxidoreductase (deaminating), EC 1.4.1.1
   H2O + NAD + L-Alanine <-> NADH + NH3 + Pyruvate + H+  (cytosol)
   Genes: WP_050635749.1

3. L-aspartate:L-glutamine amido-ligase (AMP-forming), EC 6.3.5.4
   L-Glutamine + H2O + ATP + L-Aspartate -> L-Asparagine + PPi + AMP + L-Glutamate + 2 H+  (cytosol)
   Genes: WP_050637269.1 or WP_050637964.1 or WP_050637400.1

4. L-glutamine:D-fructose-6-phosphate isomerase (deaminating), EC 2.6.1.16
   L-Glutamine + D-fructose-6-phosphate <-> L-Glutamate + D-Glucosamine phosphate  (cytosol)
   Genes: WP_050636400.1

5. L-Glutamate:ammonia ligase (ADP-forming), EC 6.3.1.2
   ATP + NH3 + L-Glutamate -> ADP + Phosphate + L-Glutamine + H+  (cytosol)
   Genes: WP_050638040.1

6. L-Glutamine amidohydrolase, EC 3.5.1.2, 3.5.1.38, 6.3.5.4
   H2O + L-Glutamine -> NH3 + L-Glutamate  (cytosol)
   Genes: WP_050637750.1 or WP_050637282.1 or WP_050637284.1 or WP_050637276.1 or WP_050637281.1

7. L-Glutamate:NADP+ oxidoreductase (deaminating), EC 1.4.1.3, 1.4.1.4
   H2O + NADP + L-Glutamate <-> NADPH + NH3 + 2-Oxoglutarate + H+  (cytosol)
   Genes: WP_050638319.1 or WP_050636593.1 or WP_050638508.1 or WP_082189921.1 or WP_050636164.1 or WP_050638509.1

8. L-Aspartate:2-oxoglutarate aminotransferase, EC 2.6.1.1
   2-Oxoglutarate + L-Aspartate <-> L-Glutamate + Oxaloacetate  (cytosol)
   Genes: WP_050637389.1 or WP_050636811.1 or WP_050636362.1 or WP_050636244.1 or WP_050636818.1 or WP_050635501.1 or WP_050638181.1

9. L-Glutamate:NADP+ oxidoreductase (transaminating), EC 1.4.1.13
   NADP + 2 L-Glutamate <-> NADPH + 2-Oxoglutarate + L-Glutamine + H+  (cytosol)
   Genes: (WP_050636164.1 or WP_050638509.1) and (WP_050636593.1 or WP_050638508.1 or WP_082189921.1)

10. L-Asparagine amidohydrolase, EC 3.5.1.1, 3.5.1.38
   H2O + L-Asparagine -> NH3 + L-Aspartate  (cytosol)
   Genes: WP_050638158.1

11. L-Aspartate:ammonia ligase (AMP-forming), EC 6.3.1.1, 6.3.5.4
   ATP + NH3 + L-Aspartate -> PPi + AMP + 2 H+ + L-Asparagine  (cytosol)
   Genes: WP_050637755.1

12. aspartate racemase, EC 5.1.1.13
   L-Aspartate <-> D-Aspartate  (cytosol)
   Genes: WP_050635933.1

13. L-Citrulline:L-aspartate ligase (AMP-forming), EC 6.3.4.5
   Citrulline + ATP + L-Aspartate -> PPi + AMP + 2 H+ + L-Argininosuccinate  (cytosol)
   Genes: WP_050637220.1

14. 2-(Nomega-L-arginino)succinate arginine-lyase (fumarate-forming), EC 4.3.2.1
   L-Argininosuccinate <-> L-Arginine + Fumarate  (cytosol)
   Genes: WP_198527274.1

Genes: WP_050637269.1, WP_050637964.1, WP_050637400.1, WP_198527274.1, WP_050637755.1, WP_050636400.1, WP_050635933.1, WP_050638040.1, WP_050637251.1, WP_050637750.1, WP_050637282.1, WP_050637284.1, WP_050637276.1, WP_050637281.1, WP_050638319.1, WP_050636593.1, WP_050638508.1, WP_082189921.1, WP_050636164.1, WP_050638509.1, WP_050635749.1, WP_050637389.1, WP_050636811.1, WP_050636362.1, WP_050636244.1, WP_050636818.1, WP_050635501.1, WP_050638181.1, WP_050637220.1, WP_050638158.1

Subsystem: Alanine, aspartate and glutamate metabolism